KBase model GCF_000812665.2: Pentose phosphate pathway
Organism: Falsihalocynthiibacter arcticus
17 reactions and 16 genes.
The model file names no subsystems; reactions are grouped by the subsystem or pathway that their identifiers have in BiGG, VMH, KEGG or MetaCyc, so a group may be only a fragment of its pathway.

reaction | equation | compartment | EC | gene rule | PMID
rxn00772_c0: ATP:D-ribose 5-phosphotransferase | ATP + D-Ribose <-> ADP + H+ + ribose-5-phosphate | cytosol | 2.7.1.15 | RC74_RS05935 | -
rxn00777_c0: D-ribose-5-phosphate aldose-ketose-isomerase | ribose-5-phosphate <-> D-Ribulose5-phosphate | cytosol | 5.3.1.6 | RC74_RS00350 | -
rxn01116_c0: D-Ribulose-5-phosphate 3-epimerase | D-Ribulose5-phosphate <-> D-Xylulose5-phosphate | cytosol | 5.1.3.1 | RC74_RS09055 | -
rxn01200_c0: Sedoheptulose-7-phosphate:D-glyceraldehyde-3-phosphate glycolaldehyde transferase | Glyceraldehyde3-phosphate + Sedoheptulose7-phosphate <-> ribose-5-phosphate + D-Xylulose5-phosphate | cytosol | 2.2.1.1 | RC74_RS15245 | -
rxn00770_c0: ATP:D-ribose-5-phosphate diphosphotransferase | ATP + ribose-5-phosphate <-> AMP + H+ + PRPP | cytosol | 2.7.6.1 | RC74_RS01185 | -
rxn00778_c0: D-Ribose 1,5-phosphomutase | Ribose 1-phosphate <-> ribose-5-phosphate | cytosol | 5.4.2.2, 5.4.2.7 | RC74_RS02160 | -
rxn01123_c0: ATP:2-dehydro-3-deoxy-D-gluconate 6-phosphotransferase | ATP + 2-keto-3-deoxygluconate <-> ADP + H+ + 2-Keto-3-deoxy-6-phosphogluconate | cytosol | 2.7.1.178, 2.7.1.45 | RC74_RS20690 and RC74_RS02960 | -
rxn03884_c0: 2-dehydro-3-deoxy-D-gluconate-6-phosphate D-glyceraldehyde-3-phosphate-lyase | 2-Keto-3-deoxy-6-phosphogluconate <-> Pyruvate + Glyceraldehyde3-phosphate | cytosol | 4.1.2.-, 4.1.2.14 | RC74_RS15610 | -
rxn01333_c0: sedoheptulose-7-phosphate:D-glyceraldehyde-3-phosphate glyceronetransferase | Glyceraldehyde3-phosphate + Sedoheptulose7-phosphate <-> D-fructose-6-phosphate + D-Erythrose4-phosphate | cytosol | 2.2.1.2 | RC74_RS02715 | -
rxn00784_c0: 2-deoxy-D-ribose-5-phosphate acetaldehyde-lyase (D-glyceraldehyde-3-phosphate-forming) | deoxyribose-5-phosphate <-> Acetaldehyde + Glyceraldehyde3-phosphate | cytosol | 4.1.2.4 | RC74_RS09050 | -
rxn01986_c0: 2-Deoxy-D-ribose 1-phosphate 1,5-phosphomutase | deoxyribose-1-phosphate <-> deoxyribose-5-phosphate | cytosol | 5.4.2.7 | RC74_RS02160 | -
rxn01987_c0: Deoxyribokinase | ADP + H+ + deoxyribose-5-phosphate <-> ATP + Thyminose | cytosol | 2.7.1.15 | RC74_RS05935 | -
rxn01275_c0: ATP:D-Gluconate 6-phosphotransferase | ATP + GLCN <-> ADP + H+ + 6-Phospho-D-gluconate | cytosol | 2.7.1.12 | RC74_RS13490 | -
rxn01477_c0: 6-Phospho-D-gluconate hydro-lyase(2-dehydro-3-deoxy-6-phospho-D-gluconate-forming) | 6-Phospho-D-gluconate -> H2O + 2-Keto-3-deoxy-6-phosphogluconate | cytosol | 4.2.1.12 | RC74_RS15615 | -
rxn01115_c0: 6-Phospho-D-gluconate:NADP+ 2-oxidoreductase (decarboxylating) | NADP + 6-Phospho-D-gluconate -> NADPH + CO2 + D-Ribulose5-phosphate | cytosol | 1.1.1.351, 1.1.1.44 | RC74_RS02275 | -
rxn01975_c0: beta-D-Glucose-6-phosphate:NADP+ 1-oxoreductase | NADP + beta-D-Glucose 6-phosphate <-> NADPH + H+ + 6-phospho-D-glucono-1-5-lactone | cytosol | 1.1.1.49 | RC74_RS15870 | -
rxn01476_c0: 6-Phospho-D-glucono-1,5-lactone lactonohydrolase | H2O + 6-phospho-D-glucono-1-5-lactone -> H+ + 6-Phospho-D-gluconate | cytosol | 3.1.1.31 | RC74_RS15875 | -

Genes: RC74_RS15610, RC74_RS00350, RC74_RS05935, RC74_RS15615, RC74_RS20690, RC74_RS02960, RC74_RS09055, RC74_RS15875, RC74_RS02715, RC74_RS02160, RC74_RS09050, RC74_RS01185, RC74_RS02275, RC74_RS15245, RC74_RS13490, RC74_RS15870